A KEGG organism pathway
Organism: Riemerella anatipestifer RA-CH-1 (Prokaryotes > Bacteria > Bacteroidota > Riemerella)
Projected from a reference pathway through KEGG orthologs, so not all of it need apply to this organism.

[Reaction sequence 1]
1) Acetyl-[acyl-carrier protein] + Malonyl-[acyl-carrier protein] => Acetoacetyl-[acp]. Acetyl-[acyl-carrier protein] + Malonyl-[acyl-carrier protein] <=> Acetoacetyl-[acp] + CO2 + Acyl-carrier protein (R04355, EC 2.3.1.179). Catalysed by 3-oxoacyl-[acyl-carrier-protein] synthase II: B739_0911, B739_0059.
2) Acetoacetyl-[acp] <=> (3R)-3-Hydroxybutanoyl-[acyl-carrier protein]. (3R)-3-Hydroxybutanoyl-[acyl-carrier protein] + NADP+ <=> Acetoacetyl-[acp] + NADPH + H+ (R04533, EC 1.1.1.100). Catalysed by 3-oxoacyl-[acyl-carrier protein] reductase: B739_0717, B739_2157.
3) (3R)-3-Hydroxybutanoyl-[acyl-carrier protein] <=> But-2-enoyl-[acyl-carrier protein]. (3R)-3-Hydroxybutanoyl-[acyl-carrier protein] <=> But-2-enoyl-[acyl-carrier protein] + H2O (R04428, EC 4.2.1.59). Catalysed by UDP-3-O-[3-hydroxymyristoyl] N-acetylglucosamine deacetylase / 3-hydroxyacyl-[acyl-carrier-protein] dehydratase: B739_1322.
4) But-2-enoyl-[acyl-carrier protein] <=> Butyryl-[acp]. Butyryl-[acp] + NAD+ <=> But-2-enoyl-[acyl-carrier protein] + NADH + H+ (R04429, EC 1.3.1.9). Catalysed by enoyl-[acyl-carrier protein] reductase I: B739_2067; enoyl-[acyl-carrier protein] reductase II: B739_1083. Alternatively: Butyryl-[acp] + NADP+ <=> But-2-enoyl-[acyl-carrier protein] + NADPH + H+ (R04430, EC 1.3.1.10). Catalysed by enoyl-[acyl-carrier protein] reductase I: B739_2067.
5) Butyryl-[acp] + Malonyl-[acyl-carrier protein] => 3-Oxohexanoyl-[acp]. Butyryl-[acp] + Malonyl-[acyl-carrier protein] <=> 3-Oxohexanoyl-[acp] + CO2 + Acyl-carrier protein (R04952, EC 2.3.1.179). Catalysed by 3-oxoacyl-[acyl-carrier-protein] synthase II: B739_0911, B739_0059.
6) 3-Oxohexanoyl-[acp] <=> (3R)-3-Hydroxyhexanoyl-[acyl-carrier protein]. (3R)-3-Hydroxyhexanoyl-[acyl-carrier protein] + NADP+ <=> 3-Oxohexanoyl-[acp] + NADPH + H+ (R04953, EC 1.1.1.100). Catalysed by 3-oxoacyl-[acyl-carrier protein] reductase: B739_0717, B739_2157.
7) (3R)-3-Hydroxyhexanoyl-[acyl-carrier protein] <=> trans-Hex-2-enoyl-[acp]. (3R)-3-Hydroxyhexanoyl-[acyl-carrier protein] <=> trans-Hex-2-enoyl-[acp] + H2O (R04954, EC 4.2.1.59). Catalysed by UDP-3-O-[3-hydroxymyristoyl] N-acetylglucosamine deacetylase / 3-hydroxyacyl-[acyl-carrier-protein] dehydratase: B739_1322.
8) trans-Hex-2-enoyl-[acp] <=> Hexanoyl-[acp]. Hexanoyl-[acp] + NAD+ <=> trans-Hex-2-enoyl-[acp] + NADH + H+ (R04955, EC 1.3.1.9). Catalysed by enoyl-[acyl-carrier protein] reductase I: B739_2067; enoyl-[acyl-carrier protein] reductase II: B739_1083. Alternatively: Hexanoyl-[acp] + NADP+ <=> trans-Hex-2-enoyl-[acp] + NADPH + H+ (R04956, EC 1.3.1.10). Catalysed by enoyl-[acyl-carrier protein] reductase I: B739_2067.
9) Hexanoyl-[acp] + Malonyl-[acyl-carrier protein] => 3-Oxooctanoyl-[acp]. Hexanoyl-[acp] + Malonyl-[acyl-carrier protein] <=> 3-Oxooctanoyl-[acp] + CO2 + Acyl-carrier protein (R04957, EC 2.3.1.179). Catalysed by 3-oxoacyl-[acyl-carrier-protein] synthase II: B739_0911, B739_0059.
10) 3-Oxooctanoyl-[acp] <=> (3R)-3-Hydroxyoctanoyl-[acyl-carrier protein]. (3R)-3-Hydroxyoctanoyl-[acyl-carrier protein] + NADP+ <=> 3-Oxooctanoyl-[acp] + NADPH + H+ (R04536, EC 1.1.1.100). Catalysed by 3-oxoacyl-[acyl-carrier protein] reductase: B739_0717, B739_2157.
11) (3R)-3-Hydroxyoctanoyl-[acyl-carrier protein] <=> trans-Oct-2-enoyl-[acp]. (3R)-3-Hydroxyoctanoyl-[acyl-carrier protein] <=> trans-Oct-2-enoyl-[acp] + H2O (R04537, EC 4.2.1.59). Catalysed by UDP-3-O-[3-hydroxymyristoyl] N-acetylglucosamine deacetylase / 3-hydroxyacyl-[acyl-carrier-protein] dehydratase: B739_1322.
12) trans-Oct-2-enoyl-[acp] <=> Octanoyl-[acp]. Octanoyl-[acp] + NAD+ <=> trans-Oct-2-enoyl-[acp] + NADH + H+ (R04958, EC 1.3.1.9). Catalysed by enoyl-[acyl-carrier protein] reductase I: B739_2067; enoyl-[acyl-carrier protein] reductase II: B739_1083. Alternatively: Octanoyl-[acp] + NADP+ <=> trans-Oct-2-enoyl-[acp] + NADPH + H+ (R04959, EC 1.3.1.10). Catalysed by enoyl-[acyl-carrier protein] reductase I: B739_2067.
13) Octanoyl-[acp] + Malonyl-[acyl-carrier protein] => 3-Oxodecanoyl-[acp]. Octanoyl-[acp] + Malonyl-[acyl-carrier protein] <=> 3-Oxodecanoyl-[acp] + CO2 + Acyl-carrier protein (R04960, EC 2.3.1.179). Catalysed by 3-oxoacyl-[acyl-carrier-protein] synthase II: B739_0911, B739_0059.
14) 3-Oxodecanoyl-[acp] <=> (3R)-3-Hydroxydecanoyl-[acyl-carrier protein]. (3R)-3-Hydroxydecanoyl-[acyl-carrier protein] + NADP+ <=> 3-Oxodecanoyl-[acp] + NADPH (R04534, EC 1.1.1.100). Catalysed by 3-oxoacyl-[acyl-carrier protein] reductase: B739_0717, B739_2157.
15) (3R)-3-Hydroxydecanoyl-[acyl-carrier protein] <=> trans-Dec-2-enoyl-[acp]. (3R)-3-Hydroxydecanoyl-[acyl-carrier protein] <=> trans-Dec-2-enoyl-[acp] + H2O (R04535, EC 4.2.1.59). Catalysed by UDP-3-O-[3-hydroxymyristoyl] N-acetylglucosamine deacetylase / 3-hydroxyacyl-[acyl-carrier-protein] dehydratase: B739_1322.
16) trans-Dec-2-enoyl-[acp] <=> Decanoyl-[acp]. Decanoyl-[acp] + NAD+ <=> trans-Dec-2-enoyl-[acp] + NADH + H+ (R04961, EC 1.3.1.9). Catalysed by enoyl-[acyl-carrier protein] reductase I: B739_2067; enoyl-[acyl-carrier protein] reductase II: B739_1083. Alternatively: Decanoyl-[acp] + NADP+ <=> trans-Dec-2-enoyl-[acp] + NADPH + H+ (R04962, EC 1.3.1.10). Catalysed by enoyl-[acyl-carrier protein] reductase I: B739_2067.
17) Decanoyl-[acp] + Malonyl-[acyl-carrier protein] => 3-Oxododecanoyl-[acp]. Decanoyl-[acp] + Malonyl-[acyl-carrier protein] <=> 3-Oxododecanoyl-[acp] + CO2 + Acyl-carrier protein (R04963, EC 2.3.1.179). Catalysed by 3-oxoacyl-[acyl-carrier-protein] synthase II: B739_0911, B739_0059.
18) 3-Oxododecanoyl-[acp] <=> (3R)-3-Hydroxydodecanoyl-[acyl-carrier protein]. (3R)-3-Hydroxydodecanoyl-[acyl-carrier protein] + NADP+ <=> 3-Oxododecanoyl-[acp] + NADPH + H+ (R04964, EC 1.1.1.100). Catalysed by 3-oxoacyl-[acyl-carrier protein] reductase: B739_0717, B739_2157.
19) (3R)-3-Hydroxydodecanoyl-[acyl-carrier protein] <=> trans-Dodec-2-enoyl-[acp]. (3R)-3-Hydroxydodecanoyl-[acyl-carrier protein] <=> trans-Dodec-2-enoyl-[acp] + H2O (R04965, EC 4.2.1.59). Catalysed by UDP-3-O-[3-hydroxymyristoyl] N-acetylglucosamine deacetylase / 3-hydroxyacyl-[acyl-carrier-protein] dehydratase: B739_1322.
20) trans-Dodec-2-enoyl-[acp] <=> Dodecanoyl-[acyl-carrier protein]. Dodecanoyl-[acyl-carrier protein] + NAD+ <=> trans-Dodec-2-enoyl-[acp] + NADH + H+ (R04724, EC 1.3.1.9). Catalysed by enoyl-[acyl-carrier protein] reductase I: B739_2067; enoyl-[acyl-carrier protein] reductase II: B739_1083. Alternatively: Dodecanoyl-[acyl-carrier protein] + NADP+ <=> trans-Dodec-2-enoyl-[acp] + NADPH + H+ (R04725, EC 1.3.1.10). Catalysed by enoyl-[acyl-carrier protein] reductase I: B739_2067.
21) Dodecanoyl-[acyl-carrier protein] + Malonyl-[acyl-carrier protein] => 3-Oxotetradecanoyl-[acp]. Dodecanoyl-[acyl-carrier protein] + Malonyl-[acyl-carrier protein] <=> 3-Oxotetradecanoyl-[acp] + CO2 + Acyl-carrier protein (R04726, EC 2.3.1.179). Catalysed by 3-oxoacyl-[acyl-carrier-protein] synthase II: B739_0911, B739_0059.
22) 3-Oxotetradecanoyl-[acp] <=> (3R)-3-Hydroxytetradecanoyl-[acyl-carrier protein]. (3R)-3-Hydroxytetradecanoyl-[acyl-carrier protein] + NADP+ <=> 3-Oxotetradecanoyl-[acp] + NADPH + H+ (R04566, EC 1.1.1.100). Catalysed by 3-oxoacyl-[acyl-carrier protein] reductase: B739_0717, B739_2157.
23) (3R)-3-Hydroxytetradecanoyl-[acyl-carrier protein] <=> trans-Tetradec-2-enoyl-[acp]. (3R)-3-Hydroxytetradecanoyl-[acyl-carrier protein] <=> trans-Tetradec-2-enoyl-[acp] + H2O (R04568, EC 4.2.1.59). Catalysed by UDP-3-O-[3-hydroxymyristoyl] N-acetylglucosamine deacetylase / 3-hydroxyacyl-[acyl-carrier-protein] dehydratase: B739_1322.
24) trans-Tetradec-2-enoyl-[acp] <=> Tetradecanoyl-[acp]. Tetradecanoyl-[acp] + NAD+ <=> trans-Tetradec-2-enoyl-[acp] + NADH + H+ (R04966, EC 1.3.1.9). Catalysed by enoyl-[acyl-carrier protein] reductase I: B739_2067; enoyl-[acyl-carrier protein] reductase II: B739_1083. Alternatively: Tetradecanoyl-[acp] + NADP+ <=> trans-Tetradec-2-enoyl-[acp] + NADPH + H+ (R04967, EC 1.3.1.10). Catalysed by enoyl-[acyl-carrier protein] reductase I: B739_2067.
25) Tetradecanoyl-[acp] + Malonyl-[acyl-carrier protein] => 3-Oxohexadecanoyl-[acp]. Tetradecanoyl-[acp] + Malonyl-[acyl-carrier protein] <=> 3-Oxohexadecanoyl-[acp] + CO2 + Acyl-carrier protein (R04968, EC 2.3.1.179). Catalysed by 3-oxoacyl-[acyl-carrier-protein] synthase II: B739_0911, B739_0059.
26) 3-Oxohexadecanoyl-[acp] <=> (3R)-3-Hydroxypalmitoyl-[acyl-carrier protein]. (3R)-3-Hydroxypalmitoyl-[acyl-carrier protein] + NADP+ <=> 3-Oxohexadecanoyl-[acp] + NADPH + H+ (R04543, EC 1.1.1.100). Catalysed by 3-oxoacyl-[acyl-carrier protein] reductase: B739_0717, B739_2157.
27) (3R)-3-Hydroxypalmitoyl-[acyl-carrier protein] <=> trans-Hexadec-2-enoyl-[acp]. (3R)-3-Hydroxypalmitoyl-[acyl-carrier protein] <=> trans-Hexadec-2-enoyl-[acp] + H2O (R04544, EC 4.2.1.59). Catalysed by UDP-3-O-[3-hydroxymyristoyl] N-acetylglucosamine deacetylase / 3-hydroxyacyl-[acyl-carrier-protein] dehydratase: B739_1322.
28) trans-Hexadec-2-enoyl-[acp] <=> Hexadecanoyl-[acp]. Hexadecanoyl-[acp] + NAD+ <=> trans-Hexadec-2-enoyl-[acp] + NADH + H+ (R04969, EC 1.3.1.9). Catalysed by enoyl-[acyl-carrier protein] reductase I: B739_2067; enoyl-[acyl-carrier protein] reductase II: B739_1083. Alternatively: Hexadecanoyl-[acp] + NADP+ <=> trans-Hexadec-2-enoyl-[acp] + NADPH + H+ (R04970, EC 1.3.1.10). Catalysed by enoyl-[acyl-carrier protein] reductase I: B739_2067.

[Reaction sequence 2 (genes listed for only part of it)]
1) Acetyl-CoA <=> Malonyl-CoA. ATP + Acetyl-CoA + HCO3- <=> ADP + Orthophosphate + Malonyl-CoA (R00742, EC 6.4.1.2). Catalysed by acetyl-CoA carboxylase, biotin carboxylase subunit: B739_0889; acetyl-CoA carboxylase carboxyl transferase subunit alpha: B739_1031; acetyl-CoA carboxylase carboxyl transferase subunit beta: B739_0957; acetyl-CoA carboxylase biotin carboxyl carrier protein: B739_0888.
2) Malonyl-CoA => Malonyl-[acyl-carrier protein]. Malonyl-CoA + Acyl-carrier protein <=> CoA + Malonyl-[acyl-carrier protein] (R01626, EC 2.3.1.39). Catalysed by [acyl-carrier-protein] S-malonyltransferase: B739_0579.
3) From the substrate of step 1: Acetyl-CoA => Acetyl-[acyl-carrier protein]. Reaction R01624. No gene is listed for this step.
4) Acetyl-[acyl-carrier protein] + Malonyl-[acyl-carrier protein] => Acetoacetyl-[acp]. Reaction R04355 (B739_0911, B739_0059), as in step 1 of reaction sequence 1.
- Alternative to steps 3-4: Acetyl-CoA + Malonyl-[acyl-carrier protein] => Acetoacetyl-[acp]. Acetyl-CoA + Malonyl-[acyl-carrier protein] <=> Acetoacetyl-[acp] + CoA + CO2 (R10707, EC 2.3.1.180). Catalysed by 3-oxoacyl-[acyl-carrier-protein] synthase III: B739_2073, B739_1898.

[Further reactions]
- Hexadecanoic acid => Palmitoyl-CoA. ATP + Hexadecanoic acid + CoA <=> AMP + Palmitoyl-CoA + Diphosphate (R01280, EC 6.2.1.3). Catalysed by long-chain-fatty-acid---CoA ligase: B739_1237, B739_1625.
- Acyl-[acyl-carrier protein] + Malonyl-[acyl-carrier protein] => 3-Oxoacyl-[acyl-carrier protein]. Acyl-[acyl-carrier protein] + Malonyl-[acyl-carrier protein] <=> 3-Oxoacyl-[acyl-carrier protein] + CO2 + Acyl-carrier protein (R02768, EC 2.3.1.179). Catalysed by 3-oxoacyl-[acyl-carrier-protein] synthase II: B739_0911, B739_0059.
- 3-Oxoacyl-[acyl-carrier protein] <=> (3R)-3-Hydroxyacyl-[acyl-carrier protein]. (3R)-3-Hydroxyacyl-[acyl-carrier protein] + NADP+ <=> 3-Oxoacyl-[acyl-carrier protein] + NADPH + H+ (R02767, EC 1.1.1.100). Catalysed by 3-oxoacyl-[acyl-carrier protein] reductase: B739_0717, B739_2157.
- (3R)-3-Hydroxyacyl-[acyl-carrier protein] <=> trans-2,3-Dehydroacyl-[acyl-carrier protein]. (3R)-3-Hydroxyacyl-[acyl-carrier protein] <=> trans-2,3-Dehydroacyl-[acyl-carrier protein] + H2O (R10208, EC 4.2.1.59). Catalysed by UDP-3-O-[3-hydroxymyristoyl] N-acetylglucosamine deacetylase / 3-hydroxyacyl-[acyl-carrier-protein] dehydratase: B739_1322.
- trans-2,3-Dehydroacyl-[acyl-carrier protein] <=> Acyl-[acyl-carrier protein]. Acyl-[acyl-carrier protein] + NAD+ <=> trans-2,3-Dehydroacyl-[acyl-carrier protein] + NADH + H+ (R01403, EC 1.3.1.9). Catalysed by enoyl-[acyl-carrier protein] reductase I: B739_2067; enoyl-[acyl-carrier protein] reductase II: B739_1083.
- trans-2,3-Dehydroacyl-[acyl-carrier protein] <=> Acyl-[acyl-carrier protein]. Acyl-[acyl-carrier protein] + NADP+ <=> trans-2,3-Dehydroacyl-[acyl-carrier protein] + NADPH + H+ (R01404, EC 1.3.1.10). Catalysed by enoyl-[acyl-carrier protein] reductase I: B739_2067.
- Hexadecanoyl-[acp] + Malonyl-[acyl-carrier protein] => 3-Oxostearoyl-[acp]. Hexadecanoyl-[acp] + Malonyl-[acyl-carrier protein] <=> 3-Oxostearoyl-[acp] + Acyl-carrier protein + CO2 (R07762, EC 2.3.1.179). Catalysed by 3-oxoacyl-[acyl-carrier-protein] synthase II: B739_0911, B739_0059.
- 3-Oxostearoyl-[acp] <=> (3R)-3-Hydroxyoctadecanoyl-[acyl-carrier protein]. 3-Oxostearoyl-[acp] + NADPH + H+ <=> (3R)-3-Hydroxyoctadecanoyl-[acyl-carrier protein] + NADP+ (R07763, EC 1.1.1.100). Catalysed by 3-oxoacyl-[acyl-carrier protein] reductase: B739_0717, B739_2157.
- (2E)-Octadecenoyl-[acp] <=> Octadecanoyl-[acyl-carrier protein]. (2E)-Octadecenoyl-[acp] + NADH + H+ <=> Octadecanoyl-[acyl-carrier protein] + NAD+ (R07765, EC 1.3.1.9). Catalysed by enoyl-[acyl-carrier protein] reductase I: B739_2067; enoyl-[acyl-carrier protein] reductase II: B739_1083.
- Long-chain fatty acid => Long-chain acyl-CoA. ATP + Long-chain fatty acid + CoA <=> AMP + Diphosphate + Long-chain acyl-CoA (R00390, EC 6.2.1.3). Catalysed by long-chain-fatty-acid---CoA ligase: B739_1237, B739_1625.

[Other genes on the map]
- B739_0910: Acyl carrier protein [K02078]

Name of this pathway: Fatty acid biosynthesis - Riemerella anatipestifer RA-CH-1
KEGG pathway rag00061
Class: Metabolism > Lipid metabolism

[Modules complete in this genome]
- beta-Oxidation, acyl-CoA synthesis (M00086)
- Fatty acid biosynthesis, initiation (M00082)
- Fatty acid biosynthesis, elongation (M00083)
